blankName (saracardoso/Metabolic_Models): Peptide metabolism (part 2 of 2)
Organism: Homo sapiens
242 reactions.

124. Metabolism (Formation/Degradation) of LysGlnPhe (MAR11101)
   2 H2O + Lysyl-Glutaminyl-Phenylalanine → glutamine + lysine + phenylalanine  (cytosol) Closed in the default model.

125. Metabolism (Formation/Degradation) of LysGluGlu (MAR11102)
   2 H2O + Lysyl-Glutamyl-Glutamate → 2 glutamate + lysine  (cytosol) Closed in the default model.

126. Metabolism (Formation/Degradation) of LysLysLys (MAR11103)
   2 H2O + Lysyl-Lysyl-Lysine → 3 lysine  (cytosol) Closed in the default model.

127. Metabolism (Formation/Degradation) of LysPheIle (MAR11104)
   2 H2O + Lysyl-Phenylalanyl-Isoleucine → isoleucine + lysine + phenylalanine  (cytosol) Closed in the default model.

128. Metabolism (Formation/Degradation) of LysTrpArg (MAR11105)
   2 H2O + Lysyl-Tryptophanyl-Arginine → arginine + lysine + tryptophan  (cytosol) Closed in the default model.

129. Metabolism (Formation/Degradation) of LystyrIle (MAR11106)
   2 H2O + Lysyl-Tyrosyl-Isoleucine → isoleucine + lysine + tyrosine  (cytosol) Closed in the default model.

130. Metabolism (Formation/Degradation) of LysValPhe (MAR11107)
   2 H2O + Lysyl-Valyl-Phenylalanine → lysine + phenylalanine + valine  (cytosol) Closed in the default model.

131. Metabolism (Formation/Degradation) of LysValTrp (MAR11108)
   2 H2O + Lysyl-Valyl-Tryptophan → lysine + tryptophan + valine  (cytosol) Closed in the default model.

132. Metabolism (Formation/Degradation) of MetArgLeu (MAR11109)
   2 H2O + Methionyl-Arginyl-Leucine → arginine + leucine + methionine  (cytosol) Closed in the default model.

133. Metabolism (Formation/Degradation) of MetAsntyr (MAR11110)
   2 H2O + Methionyl-Asparaginyl-Tyrosine → asparagine + methionine + tyrosine  (cytosol) Closed in the default model.

134. Metabolism (Formation/Degradation) of MetGlntyr (MAR11111)
   2 H2O + Methionyl-Glutaminyl-Tyrosine → glutamine + methionine + tyrosine  (cytosol) Closed in the default model.

135. Metabolism (Formation/Degradation) of MetGlyArg (MAR11112)
   2 H2O + Methionyl-Glycyl-Arginine → arginine + glycine + methionine  (cytosol) Closed in the default model.

136. Metabolism (Formation/Degradation) of MetHisLys (MAR11113)
   2 H2O + Methionyl-Histidyl-Lysine → histidine + lysine + methionine  (cytosol) Closed in the default model.

137. Metabolism (Formation/Degradation) of MetMetIle (MAR11114)
   2 H2O + Methionyl-Methionyl-Isoleucine → isoleucine + 2 methionine  (cytosol) Closed in the default model.

138. Metabolism (Formation/Degradation) of MetPheArg (MAR11115)
   2 H2O + Methionyl-Phenylalanyl-Arginine → arginine + methionine + phenylalanine  (cytosol) Closed in the default model.

139. Metabolism (Formation/Degradation) of MetTrpPhe (MAR11116)
   2 H2O + Methionyl-Tryptophanyl-Phenylalanine → methionine + phenylalanine + tryptophan  (cytosol) Closed in the default model.

140. Metabolism (Formation/Degradation) of PheAsnMet (MAR11117)
   2 H2O + Phenylalanyl-Asparaginyl-Methionine → asparagine + methionine + phenylalanine  (cytosol) Closed in the default model.

141. Metabolism (Formation/Degradation) of PheAsp (MAR11118)
   H2O + Phenylalanyl-Aspartate → aspartate + phenylalanine  (cytosol) Closed in the default model.

142. Metabolism (Formation/Degradation) of PheGlnPhe (MAR11119)
   2 H2O + Phenylalanyl-Glutaminyl-Phenylalanine → glutamine + 2 phenylalanine  (cytosol) Closed in the default model.

143. Metabolism (Formation/Degradation) of PheLeu (MAR11120)
   H2O + Phenylalanyl-Leucine → leucine + phenylalanine  (cytosol) Closed in the default model.

144. Metabolism (Formation/Degradation) of PheLeuAsp (MAR11121)
   2 H2O + Phenylalanyl-Leucyl-Aspartate → aspartate + leucine + phenylalanine  (cytosol) Closed in the default model.

145. Metabolism (Formation/Degradation) of PheLeuHis (MAR11122)
   2 H2O + Phenylalanyl-Leucyl-Histidine → histidine + leucine + phenylalanine  (cytosol) Closed in the default model.

146. Metabolism (Formation/Degradation) of PheLysAla (MAR11123)
   2 H2O + Phenylalanyl-Lysyl-Alanine → alanine + lysine + phenylalanine  (cytosol) Closed in the default model.

147. Metabolism (Formation/Degradation) of PheLysPro (MAR11124)
   2 H2O + Phenylalanyl-Lysyl-Proline → lysine + phenylalanine + proline  (cytosol) Closed in the default model.

148. Metabolism (Formation/Degradation) of PhePhe (MAR11125)
   H2O + Phenylalanyl-Phenylalanine → 2 phenylalanine  (cytosol) Closed in the default model.

149. Metabolism (Formation/Degradation) of PhePheAsn (MAR11126)
   2 H2O + Phenylalanyl-Phenylalaninyl-Asparagine → asparagine + 2 phenylalanine  (cytosol) Closed in the default model.

150. Metabolism (Formation/Degradation) of PhePheThr (MAR11127)
   2 H2O + Phenylalanyl-Phenylalaninyl-Threonine → 2 phenylalanine + threonine  (cytosol) Closed in the default model.

151. Metabolism (Formation/Degradation) of PheProArg (MAR11128)
   2 H2O + Phenylalanyl-Prolyl-Arginine → arginine + phenylalanine + proline  (cytosol) Closed in the default model.

152. Metabolism (Formation/Degradation) of PheSerTrp (MAR11129)
   2 H2O + Phenylalanyl-Seryl-Tryptophan → phenylalanine + serine + tryptophan  (cytosol) Closed in the default model.

153. Metabolism (Formation/Degradation) of PheThrLys (MAR11130)
   2 H2O + Phenylalanyl-Threonyl-Lysine → lysine + phenylalanine + threonine  (cytosol) Closed in the default model.

154. Metabolism (Formation/Degradation) of PheTrpLeu (MAR11131)
   2 H2O + Phenylalanyl-Tryptophanyl-Leucine → leucine + phenylalanine + tryptophan  (cytosol) Closed in the default model.

155. Metabolism (Formation/Degradation) of Phetyr (MAR11132)
   H2O + Phenylalanyl-Tyrosine → phenylalanine + tyrosine  (cytosol) Closed in the default model.

156. Metabolism (Formation/Degradation) of PhetyrGln (MAR11133)
   2 H2O + Phenylalanyl-Tyrosinyl-Glutamine → glutamine + phenylalanine + tyrosine  (cytosol) Closed in the default model.

157. Metabolism (Formation/Degradation) of PhetyrLys (MAR11134)
   2 H2O + Phenylalanyl-Tyrosinyl-Lysine → lysine + phenylalanine + tyrosine  (cytosol) Closed in the default model.

158. Metabolism (Formation/Degradation) of ProArgAsp (MAR11135)
   2 H2O + Prolyl-Arginyl-Aspartate → arginine + aspartate + proline  (cytosol) Closed in the default model.

159. Metabolism (Formation/Degradation) of ProArgCys (MAR11136)
   2 H2O + Prolyl-Arginyl-Cysteine → arginine + cysteine + proline  (cytosol) Closed in the default model.

160. Metabolism (Formation/Degradation) of ProAsnCys (MAR11137)
   2 H2O + Prolyl-Asparaginyl-Cysteine → asparagine + cysteine + proline  (cytosol) Closed in the default model.

161. Metabolism (Formation/Degradation) of ProCys (MAR11138)
   H2O + Prolyl-Cysteine → cysteine + proline  (cytosol) Closed in the default model.

162. Metabolism (Formation/Degradation) of ProGlnPro (MAR11139)
   2 H2O + Prolyl-Glutaminyl-Proline → glutamine + 2 proline  (cytosol) Closed in the default model.

163. Metabolism (Formation/Degradation) of ProGluLys (MAR11140)
   2 H2O + Prolyl-Glutamatsyl-Lysine → glutamate + lysine + proline  (cytosol) Closed in the default model.

164. Metabolism (Formation/Degradation) of ProHis (MAR11141)
   H2O + Prolyl-Histidine → histidine + proline  (cytosol) Closed in the default model.

165. Metabolism (Formation/Degradation) of ProHistyr (MAR11142)
   2 H2O + Prolyl-Histidyl-Tyrosine → H+ + histidine + proline + tyrosine  (cytosol) Closed in the default model.

166. Metabolism (Formation/Degradation) of ProLeuArg (MAR11143)
   2 H2O + Prolyl-Leucyl-Arginine → arginine + leucine + proline  (cytosol) Closed in the default model.

167. Metabolism (Formation/Degradation) of ProLysPro (MAR11144)
   2 H2O + Prolyl-Lysyl-Proline → lysine + 2 proline  (cytosol) Closed in the default model.

168. Metabolism (Formation/Degradation) of ProPhe (MAR11145)
   H2O + Prolyl-Phenylalanine → phenylalanine + proline  (cytosol) Closed in the default model.

169. Metabolism (Formation/Degradation) of ProProArg (MAR11146)
   2 H2O + Prolyl-Prolyl-Arginine → arginine + 2 proline  (cytosol) Closed in the default model.

170. Metabolism (Formation/Degradation) of ProProPro (MAR11147)
   2 H2O + Prolyl-Prolyl-Proline → 3 proline  (cytosol) Closed in the default model.

171. Metabolism (Formation/Degradation) of ProTrpLys (MAR11148)
   2 H2O + Prolyl-Tryptophanyl-Lysine → lysine + proline + tryptophan  (cytosol) Closed in the default model.

172. Metabolism (Formation/Degradation) of ProTrpThr (MAR11149)
   2 H2O + Prolyl-Tryptophanyl-Threonine → proline + threonine + tryptophan  (cytosol) Closed in the default model.

173. Metabolism (Formation/Degradation) of ProValGln (MAR11150)
   2 H2O + Prolyl-Valyl-Glutamine → glutamine + proline + valine  (cytosol) Closed in the default model.

174. Metabolism (Formation/Degradation) of SerArgAla (MAR11151)
   2 H2O + Seryl-Arginyl-Alanine → alanine + arginine + serine  (cytosol) Closed in the default model.

175. Metabolism (Formation/Degradation) of SerArgTrp (MAR11152)
   2 H2O + Seryl-Arginyl-Tryptophan → arginine + serine + tryptophan  (cytosol) Closed in the default model.

176. Metabolism (Formation/Degradation) of SerCysArg (MAR11153)
   2 H2O + Seryl-Cysteinyl-Arginine → arginine + cysteine + serine  (cytosol) Closed in the default model.

177. Metabolism (Formation/Degradation) of SerGlyGlu (MAR11154)
   2 H2O + Seryl-Glycyl-Glutamate → glutamate + glycine + serine  (cytosol) Closed in the default model.

178. Metabolism (Formation/Degradation) of SerLysHis (MAR11155)
   2 H2O + Seryl-Lysyl-Histidine → histidine + lysine + serine  (cytosol) Closed in the default model.

179. Metabolism (Formation/Degradation) of SerPheLys (MAR11156)
   2 H2O + Seryl-Phenylalanyl-Lysine → lysine + phenylalanine + serine  (cytosol) Closed in the default model.

180. Metabolism (Formation/Degradation) of SerTrpHis (MAR11157)
   2 H2O + Seryl-Tryptophanyl-Histidine → histidine + serine + tryptophan  (cytosol) Closed in the default model.

181. Metabolism (Formation/Degradation) of ThrArgtyr (MAR11158)
   2 H2O + Threonyl-Arginyl-Tyrosine → arginine + threonine + tyrosine  (cytosol) Closed in the default model.

182. Metabolism (Formation/Degradation) of ThrAsntyr (MAR11159)
   2 H2O + Threonyl-Asparaginyl-Tyrosine → asparagine + threonine + tyrosine  (cytosol) Closed in the default model.

183. Metabolism (Formation/Degradation) of ThrGlnGlu (MAR11160)
   2 H2O + Threonyl-Glutaminyl-Glutamate → glutamate + glutamine + threonine  (cytosol) Closed in the default model.

184. Metabolism (Formation/Degradation) of ThrGlntyr (MAR11161)
   2 H2O + Threonyl-Glutaminyl-Tyrosine → glutamine + threonine + tyrosine  (cytosol) Closed in the default model.

185. Metabolism (Formation/Degradation) of ThrHisHis (MAR11162)
   2 H2O + Threonyl-Histidinyl-Histidine → 2 histidine + threonine  (cytosol) Closed in the default model.

186. Metabolism (Formation/Degradation) of ThrIleArg (MAR11163)
   2 H2O + Threonyl-Isoleucyl-Arginine → arginine + isoleucine + threonine  (cytosol) Closed in the default model.

187. Metabolism (Formation/Degradation) of ThrMetArg (MAR11164)
   2 H2O + Threonyl-Methionyl-Arginine → arginine + methionine + threonine  (cytosol) Closed in the default model.

188. Metabolism (Formation/Degradation) of ThrPheArg (MAR11165)
   2 H2O + Threonyl-Phenylalanyl-Arginine → arginine + phenylalanine + threonine  (cytosol) Closed in the default model.

189. Metabolism (Formation/Degradation) of ThrSerArg (MAR11166)
   2 H2O + Threonyl-Seryl-Arginine → arginine + serine + threonine  (cytosol) Closed in the default model.

190. Metabolism (Formation/Degradation) of ThrThrArg (MAR11167)
   2 H2O + Threonyl-Threonyl-Arginine → arginine + 2 threonine  (cytosol) Closed in the default model.

191. Metabolism (Formation/Degradation) of ThrtyrMet (MAR11168)
   2 H2O + Threonyl-Tyrosyl-Methionine → methionine + threonine + tyrosine  (cytosol) Closed in the default model.

192. Metabolism (Formation/Degradation) of TrpAlaPro (MAR11169)
   2 H2O + Tryptophanyl-Alanyl-Proline → alanine + proline + tryptophan  (cytosol) Closed in the default model.

193. Metabolism (Formation/Degradation) of TrpArgAla (MAR11170)
   2 H2O + Tryptophanyl-Arginyl-Alanine → alanine + arginine + tryptophan  (cytosol) Closed in the default model.

194. Metabolism (Formation/Degradation) of TrpAspAsp (MAR11171)
   2 H2O + Tryptophanyl-Aspartyl-Aspartate → 2 aspartate + tryptophan  (cytosol) Closed in the default model.

195. Metabolism (Formation/Degradation) of TrpGlnGln (MAR11172)
   2 H2O + Tryptophanyl-Glutaminyl-Glutamine → 2 glutamine + tryptophan  (cytosol) Closed in the default model.

196. Metabolism (Formation/Degradation) of TrpGluGly (MAR11173)
   2 H2O + Tryptophanyl-Glutamyl-Glycine → glutamate + glycine + tryptophan  (cytosol) Closed in the default model.

197. Metabolism (Formation/Degradation) of TrpGluLeu (MAR11174)
   2 H2O + Tryptophanyl-Glutamyl-Leucine → glutamate + leucine + tryptophan  (cytosol) Closed in the default model.

198. Metabolism (Formation/Degradation) of TrpGluPro (MAR11175)
   2 H2O + Tryptophanyl-Glutamyl-Proline → glutamate + proline + tryptophan  (cytosol) Closed in the default model.

199. Metabolism (Formation/Degradation) of TrpGlutyr (MAR11176)
   2 H2O + Tryptophanyl-Glutamyl-Tyrosine → glutamate + tryptophan + tyrosine  (cytosol) Closed in the default model.

200. Metabolism (Formation/Degradation) of TrpGlyVal (MAR11179)
   2 H2O + Tryptophanyl-Glycyl-Valine → glycine + tryptophan + valine  (cytosol) Closed in the default model.

201. Metabolism (Formation/Degradation) of TrpHisMet (MAR11180)
   2 H2O + Tryptophanyl-Histidyl-Methionine → histidine + methionine + tryptophan  (cytosol) Closed in the default model.

202. Metabolism (Formation/Degradation) of TrpIleLys (MAR11181)
   2 H2O + Tryptophanyl-Isoleucyl-Lysine → isoleucine + lysine + tryptophan  (cytosol) Closed in the default model.

203. Metabolism (Formation/Degradation) of TrpIleTrp (MAR11182)
   2 H2O + Tryptophanyl-Isoleucyl-Tryptophan → isoleucine + 2 tryptophan  (cytosol) Closed in the default model.

204. Metabolism (Formation/Degradation) of TrpLeuVal (MAR11183)
   2 H2O + Tryptophanyl-Leucyl-Valine → leucine + tryptophan + valine  (cytosol) Closed in the default model.

205. Metabolism (Formation/Degradation) of TrpLys (MAR11184)
   H2O + Tryptophanyl-Lysine → lysine + tryptophan  (cytosol) Closed in the default model.

206. Metabolism (Formation/Degradation) of TrpMetArg (MAR11185)
   2 H2O + Tryptophanyl-Methionyl-Arginine → arginine + methionine + tryptophan  (cytosol) Closed in the default model.

207. Metabolism (Formation/Degradation) of TrpMetVal (MAR11186)
   2 H2O + Tryptophanyl-Methionyl-Valine → methionine + tryptophan + valine  (cytosol) Closed in the default model.

208. Metabolism (Formation/Degradation) of TrpPhe (MAR11187)
   H2O + Tryptophanyl-Phenylalanine → phenylalanine + tryptophan  (cytosol) Closed in the default model.

209. Metabolism (Formation/Degradation) of TrpProLeu (MAR11189)
   2 H2O + Tryptophanyl-Prolyl-Leucine → leucine + proline + tryptophan  (cytosol) Closed in the default model.

210. Metabolism (Formation/Degradation) of TrpProVal (MAR11190)
   2 H2O + Tryptophanyl-Prolyl-Valine → proline + tryptophan + valine  (cytosol) Closed in the default model.

211. Metabolism (Formation/Degradation) of TrpSertyr (MAR11191)
   2 H2O + Tryptophanyl-Seryl-Tyrosine → serine + tryptophan + tyrosine  (cytosol) Closed in the default model.

212. Metabolism (Formation/Degradation) of TrpThrGlu (MAR11192)
   2 H2O + Tryptophanyl-Threonyl-Glutamate → glutamate + threonine + tryptophan  (cytosol) Closed in the default model.

213. Metabolism (Formation/Degradation) of TrpThrIle (MAR11193)
   2 H2O + Tryptophanyl-Threonyl-Isoleucine → isoleucine + threonine + tryptophan  (cytosol) Closed in the default model.

214. Metabolism (Formation/Degradation) of TrpThrtyr (MAR11194)
   2 H2O + Tryptophanyl-Threonyl-Tyrosine → threonine + tryptophan + tyrosine  (cytosol) Closed in the default model.

215. Metabolism (Formation/Degradation) of TrptyrGln (MAR11195)
   2 H2O + Tryptophanyl-Tyrosyl-Glutamine → glutamine + tryptophan + tyrosine  (cytosol) Closed in the default model.

216. Metabolism (Formation/Degradation) of Trptyrtyr (MAR11196)
   2 H2O + Tryptophanyl-Tyrosyl-Tyrosine → tryptophan + 2 tyrosine  (cytosol) Closed in the default model.

217. Metabolism (Formation/Degradation) of TrpValAsp (MAR11197)
   2 H2O + Tryptophanyl-Valyl-Aspartate → aspartate + tryptophan + valine  (cytosol) Closed in the default model.

218. Metabolism (Formation/Degradation) of TyrAla (MAR11198)
   H2O + Tyrosyl-Alanine → alanine + tyrosine  (cytosol) Closed in the default model.

219. Metabolism (Formation/Degradation) of TyrAlaPhe (MAR11199)
   2 H2O + Tyrosyl-Alaninyl-Phenylalanine → alanine + phenylalanine + tyrosine  (cytosol) Closed in the default model.

220. Metabolism (Formation/Degradation) of TyrArgGlu (MAR11200)
   2 H2O + Tyrosyl-Arginyl-Glutamate → arginine + glutamate + tyrosine  (cytosol) Closed in the default model.

221. Metabolism (Formation/Degradation) of TyrArgSer (MAR11201)
   2 H2O + Tyrosyl-Arginyl-Serine → arginine + serine + tyrosine  (cytosol) Closed in the default model.

222. Metabolism (Formation/Degradation) of TyrAspArg (MAR11202)
   2 H2O + Tyrosyl-Aspartyl-Arginine → arginine + aspartate + tyrosine  (cytosol) Closed in the default model.

223. Metabolism (Formation/Degradation) of TyrCysGly (MAR11203)
   2 H2O + Tyrosyl-Cysteinyl-Glycine → cysteine + glycine + tyrosine  (cytosol) Closed in the default model.

224. Metabolism (Formation/Degradation) of TyrCysThr (MAR11204)
   2 H2O + Tyrosyl-Cysteinyl-Threonine → cysteine + threonine + tyrosine  (cytosol) Closed in the default model.

225. Metabolism (Formation/Degradation) of TyrGlu (MAR11205)
   H2O + Tyrosyl-Glutamate → glutamate + tyrosine  (cytosol) Closed in the default model.

226. Metabolism (Formation/Degradation) of TyrLeuArg (MAR11206)
   2 H2O + Tyrosyl-Leucyl-Arginine → arginine + leucine + tyrosine  (cytosol) Closed in the default model.

227. Metabolism (Formation/Degradation) of TyrPhetyr (MAR11207)
   2 H2O + Tyrosyl-Phenylalanyl-Tyrosine → phenylalanine + 2 tyrosine  (cytosol) Closed in the default model.

228. Metabolism (Formation/Degradation) of TyrThr (MAR11208)
   H2O + Tyrosyl-Threonine → threonine + tyrosine  (cytosol) Closed in the default model.

229. Metabolism (Formation/Degradation) of TyrTrpPhe (MAR11209)
   2 H2O + Tyrosyl-Tryptophanyl-Phenylalanine → phenylalanine + tryptophan + tyrosine  (cytosol) Closed in the default model.

230. Metabolism (Formation/Degradation) of Tyrtyr (MAR11210)
   H2O + Tyrosyl-Tyrosine → 2 tyrosine  (cytosol) Closed in the default model.

231. Metabolism (Formation/Degradation) of TyrValMet (MAR11211)
   2 H2O + Tyrosyl-Valyl-Methionine → methionine + tyrosine + valine  (cytosol) Closed in the default model.

232. Metabolism (Formation/Degradation) of ValArgGly (MAR11212)
   2 H2O + Valyl-Arginyl-Glycine → arginine + glycine + valine  (cytosol) Closed in the default model.

233. Metabolism (Formation/Degradation) of ValHisAsn (MAR11213)
   2 H2O + Valyl-Histidyl-Asparagine → asparagine + histidine + valine  (cytosol) Closed in the default model.

234. Metabolism (Formation/Degradation) of ValLeuPhe (MAR11214)
   2 H2O + Valyl-Leucyl-Phenylalanine → leucine + phenylalanine + valine  (cytosol) Closed in the default model.

235. Metabolism (Formation/Degradation) of ValLystyr (MAR11215)
   2 H2O + Valyl-Lysyl-Tyrosine → lysine + tyrosine + valine  (cytosol) Closed in the default model.

236. Metabolism (Formation/Degradation) of ValPheArg (MAR11216)
   2 H2O + Valyl-Phenylalanyl-Arginine → arginine + phenylalanine + valine  (cytosol) Closed in the default model.

237. Metabolism (Formation/Degradation) of ValProTrp (MAR11217)
   2 H2O + Valyl-Prolyl-Tryptophan → proline + tryptophan + valine  (cytosol) Closed in the default model.

238. Metabolism (Formation/Degradation) of ValSerArg (MAR11218)
   2 H2O + Valyl-Seryl-Arginine → arginine + serine + valine  (cytosol) Closed in the default model.

239. Metabolism (Formation/Degradation) of ValTrpPhe (MAR11219)
   2 H2O + Valyl-Tryptophanyl-Phenylalanine → phenylalanine + tryptophan + valine  (cytosol) Closed in the default model.

240. Metabolism (Formation/Degradation) of ValTrpVal (MAR11220)
   2 H2O + Valyl-Tryptophanyl-Valine → tryptophan + 2 valine  (cytosol) Closed in the default model.

241. Metabolism (Formation/Degradation) of ValVal (MAR11221)
   H2O + Valyl-Valine → 2 valine  (cytosol) Closed in the default model.

242. Metabolism (Formation/Degradation) of TrpGlyAsp (MAR11222)
   2 H2O + Tryptophanyl-Glycyl-Aspartate → aspartate + glycine + tryptophan  (cytosol) Closed in the default model.